# Cardiolipin Biosynthesis CL(i-12:0/i-18:0/a-17:0/a-25:0)[rac] (SMP0523071)

Organism: Mus musculus
Category: Metabolite Pathway / Metabolic

## Description
Cardiolipin (CL) is an important component of the inner mitochondrial membrane where it constitutes about 20% of the total lipid composition. It is essential for the optimal function of numerous enzymes that are involved in mitochondrial energy metabolism (Wikipedia). Cardiolipin biosynthesis occurs mainly in the mitochondria, but there also exists an alternative synthesis route for CDP-diacylglycerol that takes place in the endoplasmic reticulum. This second route may supplement this pathway. All membrane-localized enzymes are coloured dark green in the image. First, dihydroxyacetone phosphate (or glycerone phosphate) from glycolysis is used by the cytosolic enzyme glycerol-3-phosphate dehydrogenase [NAD(+)] to synthesize sn-glycerol 3-phosphate. Second, the mitochondrial outer membrane enzyme glycerol-3-phosphate acyltransferase esterifies an acyl-group to the sn-1 position of sn-glycerol 3-phosphate to form 1-acyl-sn-glycerol 3-phosphate (lysophosphatidic acid or LPA). Third, the enzyme 1-acyl-sn-glycerol-3-phosphate acyltransferase converts LPA into phosphatidic acid (PA or 1,2-diacyl-sn-glycerol 3-phosphate) by esterifying an acyl-group to the sn-2 position of the glycerol backbone. PA is then transferred to the inner mitochondrial membrane to continue cardiolipin synthesis. Fourth, magnesium-dependent phosphatidate cytidylyltransferase catalyzes the conversion of PA into CDP-diacylglycerol. Fifth, CDP-diacylglycerol--glycerol-3-phosphate 3-phosphatidyltransferase synthesizes phosphatidylglycerophosphate (PGP). Sixth, phosphatidylglycerophosphatase and protein-tyrosine phosphatase dephosphorylates PGP to form phosphatidylglycerol (PG). Last, cardiolipin synthase catalyzes the synthesis of cardiolipin by transferring a phosphatidyl group from a second CDP-diacylglycerol to PG. It requires a divalent metal cation cofactor.

## References
PMID 3027100, PMID 3755721, PMID 3015943, PMID 1721057, PMID 16682971, PMID 16141072